AGORA2 Enterococcus faecalis CH570: Pentose phosphate pathway
Organism: Enterococcus faecalis CH570
20 reactions and 16 genes.

1. Deoxyribokinase (DRBK), EC 2.7.1.15
   ATP + 2-deoxy-D-ribose => 2-deoxy-D-ribose 5-phosphate(2-) + ADP + H+  (cytosol)
   Genes: UM5_RS18645

2. 2-Deoxy-D-ribose-5-phosphate acetaldehyde-lyase (DRPAr), EC 4.1.2.4
   2-deoxy-D-ribose 5-phosphate(2-) <=> Acetaldehyde + Glyceraldehyde 3-phosphate  (cytosol)
   Genes: UM5_RS05205

3. Transketolase (TKT1), EC 2.2.1.1
   alpha-D-Ribose 5-phosphate + D-xylulose 5-phosphate(2-) <=> Glyceraldehyde 3-phosphate + Sedoheptulose 7-phosphate  (cytosol)
   Genes: 1158656.3.1582_42.peg

4. Transketolase (TKT2), EC 2.2.1.1
   D-Erythrose 4-phosphate + D-xylulose 5-phosphate(2-) <=> D-Fructose 6-phosphate + Glyceraldehyde 3-phosphate  (cytosol)
   Genes: 1158656.3.1582_42.peg

5. ATPSedoheptulose 7-phosphate 1-phosphotransferase (PFK_3), EC 2.7.1.11
   ATP + Sedoheptulose 7-phosphate => ADP + H+ + Sedoheptulose 1,7-bisphosphate  (cytosol)
   Genes: UM5_RS09450

6. Sedoheptulose 1,7-bisphosphate D-glyceraldehyde-3-phosphate-lyase (FBA3), EC 4.1.2.13
   Sedoheptulose 1,7-bisphosphate <=> Dihydroxyacetone phosphate + D-Erythrose 4-phosphate  (cytosol)
   Genes: UM5_RS10100

7. 2-Deoxy-D-Ribose 1-Phosphate 1, 5-Phosphomutase Ec:5.4.2.7 (r0570)
   2-Deoxy-D-ribose 1-phosphate <=> 2-deoxy-D-ribose 5-phosphate(2-)  (cytosol)
   Genes: UM5_RS05245

8. glucose 6-phosphate dehydrogenase (G6PDH2)
   D-Glucose 6-phosphate + NADP+ => 6-phospho-D-glucono-1,5-lactone + H+ + NADPH  (cytosol)
   Genes: UM5_RS09245

9. 6-Phosphogluconolactonase (PGL), EC 3.1.1.31
   6-phospho-D-glucono-1,5-lactone + H2O => 6-Phospho-D-gluconate + H+  (cytosol)
   Genes: 1158656.3.1902_32.peg

10. 6-phosphogluconate dehydratase (EDD), EC 4.2.1.12
   6-Phospho-D-gluconate => 2-Dehydro-3-deoxy-D-gluconate 6-phosphate + H2O  (cytosol)

11. 2-dehydro-3-deoxy-phosphogluconate aldolase (EDA), EC 4.1.2.14
   2-Dehydro-3-deoxy-D-gluconate 6-phosphate => Glyceraldehyde 3-phosphate + Pyruvate  (cytosol)

12. Phosphogluconate Dehydrogenase (GND), EC 1.1.1.351, 1.1.1.44
   6-Phospho-D-gluconate + NADP+ => CO2 + NADPH + D-ribulose 5-phosphate(2-)  (cytosol)
   Genes: 1158656.3.1068_18.peg or 1158656.3.3043_18.peg

13. Ribulose 5-Phosphate 3-Epimerase (RPE), EC 5.1.3.1
   D-ribulose 5-phosphate(2-) <=> D-xylulose 5-phosphate(2-)  (cytosol)
   Genes: UM5_RS19385

14. Ribose-5-Phosphate Isomerase (RPI), EC 5.3.1.6
   alpha-D-Ribose 5-phosphate <=> D-ribulose 5-phosphate(2-)  (cytosol)
   Genes: UM5_RS05295

15. Glucose dehydrogenase (ubiquinone-8 as acceptor) (GLCDe)
   D-glucose [extracellular space] + H2O [extracellular space] + Ubiquinone-8 [cytosol] => D-gluconate [extracellular space] + H+ [extracellular space] + Ubiquinol-8 [cytosol]

16. gluconokinase (GNK), EC 2.7.1.12
   ATP + D-gluconate => 6-Phospho-D-gluconate + ADP + H+  (cytosol)
   Genes: UM5_RS04040

17. Phosphopentomutase (PPM), EC 5.4.2.-, 5.4.2.2, 5.4.2.7
   alpha-D-Ribose 1-phosphate <=> alpha-D-Ribose 5-phosphate  (cytosol)
   Genes: UM5_RS05245

18. Phosphoribosylpyrophosphate Synthetase (PRPPS), EC 2.7.6.1
   ATP + alpha-D-Ribose 5-phosphate <=> AMP + H+ + 5-Phospho-alpha-D-ribose 1-diphosphate  (cytosol)
   Genes: UM5_RS19580 or UM5_RS14535

19. Ribokinase (RBK), EC 2.7.1.15
   ATP + D-ribose => ADP + H+ + alpha-D-Ribose 5-phosphate  (cytosol)
   Genes: UM5_RS18645

20. Xylulokinase (XYLK), EC 2.7.1.17
   ATP + D-xylulose => ADP + H+ + D-xylulose 5-phosphate(2-)  (cytosol)
   Genes: UM5_RS07120